# Glycine, serine and threonine metabolism - Paraburkholderia sp. PGU19
KEGG pathway papg00260
Organism: Paraburkholderia sp. PGU19 (Prokaryotes > Bacteria > Betaproteobacteria > Burkholderiales)
The steps and any description are KEGG's general ones. This genome's genes are matched to them by orthology.
Only part of this genome's gene assignments is listed here.
Class: Metabolism > Amino acid metabolism

## Threonine biosynthesis, aspartate => homoserine => threonine (module M00018, partly present)
1) L-Aspartate => 4-Phospho-L-aspartate. ATP + L-Aspartate <=> ADP + 4-Phospho-L-aspartate (R00480, EC 2.7.2.4). Catalysed by aspartate kinase: ask (PPGU19_014040).
2) 4-Phospho-L-aspartate => L-Aspartate 4-semialdehyde. L-Aspartate 4-semialdehyde + Orthophosphate + NADP+ <=> 4-Phospho-L-aspartate + NADPH + H+ (R02291, EC 1.2.1.11). Catalysed by aspartate-semialdehyde dehydrogenase: asd (PPGU19_056140).
3) L-Aspartate 4-semialdehyde <=> L-Homoserine. Reaction R01773 or R01775.
4) L-Homoserine => O-Phospho-L-homoserine. ATP + L-Homoserine <=> ADP + O-Phospho-L-homoserine (R01771, EC 2.7.1.39). Catalysed by homoserine kinase type II: thrB (PPGU19_056590).
5) O-Phospho-L-homoserine => L-Threonine. Reaction R01466.

## Further reactions
* 3-Phosphonooxypyruvate <=> O-Phospho-L-serine. O-Phospho-L-serine + 2-Oxoglutarate <=> 3-Phosphonooxypyruvate + L-Glutamate (R04173, EC 2.6.1.52). Catalysed by phosphoserine aminotransferase: serC-1 (PPGU19_008930).
* Choline => Betaine aldehyde. Choline + Acceptor <=> Betaine aldehyde + Reduced acceptor (R01025, EC 1.1.99.1). Catalysed by choline dehydrogenase: betA (PPGU19_039290).
* [Protein]-S8-aminomethyldihydrolipoyllysine + Tetrahydrofolate <=> Dihydrolipoylprotein + 5,10-Methylenetetrahydrofolate + Ammonia (R04125, EC 2.1.2.10). Catalysed by glycine cleavage system T protein (aminomethyltransferase): gcvT (PPGU19_034060).
* L-Threonine <=> Glycine. L-Threonine <=> Glycine + Acetaldehyde (R00751, EC 4.1.2.48). Catalysed by threonine aldolase: ltaE_1 (PPGU19_010850), ltaE_2 (PPGU19_059430).
* Glycine <=> L-2-Amino-3-oxobutanoic acid. Acetyl-CoA + Glycine <=> CoA + L-2-Amino-3-oxobutanoic acid (R00371, EC 2.3.1.29). Catalysed by glycine C-acetyltransferase: kbl (PPGU19_053890).
* Glycine <=> Glyoxylate. Glycine + 2-Oxoglutarate <=> Glyoxylate + L-Glutamate (R00372, EC 2.6.1.44). Catalysed by alanine-glyoxylate transaminase / serine-glyoxylate transaminase / serine-pyruvate transaminase: PPGU19_052810.
* Glycine <=> L-Allothreonine. L-Allothreonine <=> Glycine + Acetaldehyde (R06171, EC 4.1.2.48). Catalysed by threonine aldolase: ltaE_1, ltaE_2.
* L-Serine <=> Hydroxypyruvate. L-Serine + Pyruvate <=> Hydroxypyruvate + L-Alanine (R00585, EC 2.6.1.51). Catalysed by alanine-glyoxylate transaminase / serine-glyoxylate transaminase / serine-pyruvate transaminase: PPGU19_052810.
* L-Serine <=> Glycine. L-Serine + Glyoxylate <=> Hydroxypyruvate + Glycine (R00588, EC 2.6.1.45). Catalysed by alanine-glyoxylate transaminase / serine-glyoxylate transaminase / serine-pyruvate transaminase: PPGU19_052810.
* D-Glycerate <=> Hydroxypyruvate. D-Glycerate + NAD+ <=> Hydroxypyruvate + NADH + H+ (R01388, EC 1.1.1.81). Catalysed by glyoxylate/hydroxypyruvate/2-ketogluconate reductase: tkrA_1 (PPGU19_016060).
* D-Glycerate <=> Hydroxypyruvate. D-Glycerate + NADP+ <=> Hydroxypyruvate + NADPH + H+ (R01392, EC 1.1.1.79, 1.1.1.81). Catalysed by glyoxylate/hydroxypyruvate/2-ketogluconate reductase: tkrA_1.
* 2-Phospho-D-glycerate <=> 3-Phospho-D-glycerate (R01518, EC 5.4.2.11). Catalysed by 2,3-bisphosphoglycerate-dependent phosphoglycerate mutase: gpmA (PPGU19_002800).
